A KEGG organism pathway
Organism: Salmonella enterica subsp. enterica serovar Enteritidis P125109 (Prokaryotes > Bacteria > Enterobacteria > Salmonella)
Derived from the reference map by orthology, which does not show that the pathway is active here.

[Reaction sequence 1]
(1) D-Fructose 6-phosphate => D-Glucosamine 6-phosphate. L-Glutamine + D-Fructose 6-phosphate <=> L-Glutamate + D-Glucosamine 6-phosphate (R00768, EC 2.6.1.16). Catalysed by glutamine---fructose-6-phosphate transaminase (isomerizing): glmS (SEN3675).
(2) D-Glucosamine 6-phosphate => alpha-D-Glucosamine 1-phosphate. alpha-D-Glucosamine 1-phosphate <=> D-Glucosamine 6-phosphate (R02060, EC 5.4.2.10). Catalysed by phosphoglucosamine mutase: mrsA (SEN3127).
(3) alpha-D-Glucosamine 1-phosphate => N-Acetyl-alpha-D-glucosamine 1-phosphate. Acetyl-CoA + alpha-D-Glucosamine 1-phosphate <=> CoA + N-Acetyl-alpha-D-glucosamine 1-phosphate (R05332, EC 2.3.1.157). Catalysed by bifunctional UDP-N-acetylglucosamine pyrophosphorylase / glucosamine-1-phosphate N-acetyltransferase: glmU (SEN3676).
(4) N-Acetyl-alpha-D-glucosamine 1-phosphate => UDP-N-acetyl-alpha-D-glucosamine. UTP + N-Acetyl-alpha-D-glucosamine 1-phosphate <=> Diphosphate + UDP-N-acetyl-alpha-D-glucosamine (R00416, EC 2.7.7.23). Catalysed by bifunctional UDP-N-acetylglucosamine pyrophosphorylase / glucosamine-1-phosphate N-acetyltransferase: glmU.
(5) UDP-N-acetyl-alpha-D-glucosamine => UDP-N-acetyl-3-(1-carboxyvinyl)-D-glucosamine. Phosphoenolpyruvate + UDP-N-acetyl-alpha-D-glucosamine <=> UDP-N-acetyl-3-(1-carboxyvinyl)-D-glucosamine + Orthophosphate (R00660, EC 2.5.1.7). Catalysed by UDP-N-acetylglucosamine 1-carboxyvinyltransferase: murA (SEN3140).
(6) UDP-N-acetyl-3-(1-carboxyvinyl)-D-glucosamine => UDP-N-acetylmuramate. UDP-N-acetylmuramate + NAD+ <=> UDP-N-acetyl-3-(1-carboxyvinyl)-D-glucosamine + NADH + H+ (R03191, EC 1.3.1.98). Catalysed by UDP-N-acetylmuramate dehydrogenase: murB (SEN3926). Alternatively: UDP-N-acetylmuramate + NADP+ <=> UDP-N-acetyl-3-(1-carboxyvinyl)-D-glucosamine + NADPH + H+ (R03192, EC 1.3.1.98). Catalysed by UDP-N-acetylmuramate dehydrogenase: murB.

[Reaction sequence 2]
(1) D-Glucose 1-phosphate => CDP-glucose. CTP + D-Glucose 1-phosphate <=> Diphosphate + CDP-glucose (R00956, EC 2.7.7.33). Catalysed by glucose-1-phosphate cytidylyltransferase: rfbF (SEN2088).
(2) CDP-glucose => CDP-4-dehydro-6-deoxy-D-glucose. CDP-glucose <=> CDP-4-dehydro-6-deoxy-D-glucose + H2O (R02426, EC 4.2.1.45). Catalysed by CDP-glucose 4,6-dehydratase: rfbG (SEN2087).
(3) CDP-4-dehydro-6-deoxy-D-glucose => CDP-4-dehydro-3,6-dideoxy-D-glucose. CDP-4-dehydro-3,6-dideoxy-D-glucose + NAD+ + H2O <=> CDP-4-dehydro-6-deoxy-D-glucose + NADH + H+ (R03391, EC 1.17.1.1). Catalysed by CDP-4-dehydro-6-deoxyglucose reductase, E3: rfbI (SEN2089); CDP-4-dehydro-6-deoxyglucose reductase, E1: rfbH (SEN2086). Alternatively: CDP-4-dehydro-3,6-dideoxy-D-glucose + NADP+ + H2O <=> CDP-4-dehydro-6-deoxy-D-glucose + NADPH + H+ (R03392, EC 1.17.1.1). Catalysed by CDP-4-dehydro-6-deoxyglucose reductase, E3: rfbI; CDP-4-dehydro-6-deoxyglucose reductase, E1: rfbH.
(4) CDP-4-dehydro-3,6-dideoxy-D-glucose => CDP-3,6-dideoxy-D-glucose. CDP-3,6-dideoxy-D-glucose + NADP+ <=> CDP-4-dehydro-3,6-dideoxy-D-glucose + NADPH + H+ (R04265, EC 1.1.1.342). Catalysed by CDP-paratose synthetase: rfbS (SEN2085D).
(5) CDP-3,6-dideoxy-D-glucose <=> CDP-3,6-dideoxy-D-mannose (R04266, EC 5.1.3.10). Catalysed by CDP-paratose 2-epimerase: rfbE (SEN2085C).

[Reaction sequence 3]
(1) Sedoheptulose 7-phosphate <=> D-glycero-beta-D-manno-Heptose 7-phosphate (R05645, EC 5.3.1.28). Catalysed by D-sedoheptulose 7-phosphate isomerase: ghmA (SEN0293).
(2) D-glycero-beta-D-manno-Heptose 7-phosphate => D-glycero-beta-D-manno-Heptose 1,7-bisphosphate. ATP + D-glycero-beta-D-manno-Heptose 7-phosphate <=> ADP + D-glycero-beta-D-manno-Heptose 1,7-bisphosphate (R05646, EC 2.7.1.167). Catalysed by D-beta-D-heptose 7-phosphate kinase / D-beta-D-heptose 1-phosphate adenosyltransferase: rfaE (SEN3042).
(3) D-glycero-beta-D-manno-Heptose 1,7-bisphosphate => D-glycero-beta-D-manno-Heptose 1-phosphate. D-glycero-beta-D-manno-Heptose 1,7-bisphosphate + H2O <=> D-glycero-beta-D-manno-Heptose 1-phosphate + Orthophosphate (R05647, EC 3.1.3.82). Catalysed by D-glycero-D-manno-heptose 1,7-bisphosphate phosphatase: yaeD (SEN0256).
(4) D-glycero-beta-D-manno-Heptose 1-phosphate => ADP-D-glycero-beta-D-manno-heptose. ATP + D-glycero-beta-D-manno-Heptose 1-phosphate <=> Diphosphate + ADP-D-glycero-beta-D-manno-heptose (R05644, EC 2.7.7.70). Catalysed by D-beta-D-heptose 7-phosphate kinase / D-beta-D-heptose 1-phosphate adenosyltransferase: rfaE.
(5) ADP-D-glycero-beta-D-manno-heptose <=> ADP-L-glycero-beta-D-manno-heptose (R05176, EC 5.1.3.20). Catalysed by ADP-L-glycero-D-manno-heptose 6-epimerase: rfaD (SEN3532).

[Reaction sequence 4]
(1) D-Ribulose 5-phosphate => D-Arabinose 5-phosphate. D-Arabinose 5-phosphate <=> D-Ribulose 5-phosphate (R01530, EC 5.3.1.13). Catalysed by arabinose-5-phosphate isomerase: yrbH (SEN3148).
(2) D-Arabinose 5-phosphate => 3-Deoxy-D-manno-octulosonate 8-phosphate. 3-Deoxy-D-manno-octulosonate 8-phosphate + Orthophosphate <=> Phosphoenolpyruvate + D-Arabinose 5-phosphate + H2O (R03254, EC 2.5.1.55). Catalysed by 2-dehydro-3-deoxyphosphooctonate aldolase (KDO 8-P synthase): kdsA (SEN1267).
(3) 3-Deoxy-D-manno-octulosonate 8-phosphate => 3-Deoxy-D-manno-octulosonate. 3-Deoxy-D-manno-octulosonate 8-phosphate + H2O <=> 3-Deoxy-D-manno-octulosonate + Orthophosphate (R03350, EC 3.1.3.45). Catalysed by 3-deoxy-D-manno-octulosonate 8-phosphate phosphatase (KDO 8-P phosphatase): yrbI (SEN3149).
(4) 3-Deoxy-D-manno-octulosonate => CMP-3-deoxy-D-manno-octulosonate. CTP + 3-Deoxy-D-manno-octulosonate <=> Diphosphate + CMP-3-deoxy-D-manno-octulosonate (R03351, EC 2.7.7.38). Catalysed by 3-deoxy-manno-octulosonate cytidylyltransferase (CMP-KDO synthetase): kdsB (SEN0892).

[Reaction sequence 5]
(1) UDP-glucose => UDP-glucuronate. UDP-glucose + H2O + 2 NAD+ <=> UDP-glucuronate + 2 NADH + 2 H+ (R00286, EC 1.1.1.22). Catalysed by UDPglucose 6-dehydrogenase: udg (SEN2079).
(2) UDP-glucuronate => UDP-L-Ara4O. UDP-glucuronate + NAD+ <=> UDP-L-Ara4O + CO2 + NADH + H+ (R07658, EC 1.1.1.305). Catalysed by UDP-4-amino-4-deoxy-L-arabinose formyltransferase / UDP-glucuronic acid dehydrogenase (UDP-4-keto-hexauronic acid decarboxylating): yfbG (SEN2281).
(3) UDP-L-Ara4O => UDP-L-Ara4N. UDP-L-Ara4O + L-Glutamate <=> UDP-L-Ara4N + 2-Oxoglutarate (R07659, EC 2.6.1.87). Catalysed by UDP-4-amino-4-deoxy-L-arabinose-oxoglutarate aminotransferase: yfbE (SEN2279).
(4) UDP-L-Ara4N => UDP-L-Ara4FN. 10-Formyltetrahydrofolate + UDP-L-Ara4N <=> Tetrahydrofolate + UDP-L-Ara4FN (R07660, EC 2.1.2.13). Catalysed by UDP-4-amino-4-deoxy-L-arabinose formyltransferase / UDP-glucuronic acid dehydrogenase (UDP-4-keto-hexauronic acid decarboxylating): yfbG.
(5) UDP-L-Ara4FN => Undecaprenyl phosphate alpha-L-Ara4FN. UDP-L-Ara4FN + di-trans,poly-cis-Undecaprenyl phosphate <=> Undecaprenyl phosphate alpha-L-Ara4FN + UDP (R07661, EC 2.4.2.53). Catalysed by undecaprenyl-phosphate 4-deoxy-4-formamido-L-arabinose transferase: pmrF (SEN2280).
(6) Undecaprenyl phosphate alpha-L-Ara4FN => Undecaprenyl phosphate alpha-L-Ara4N. Undecaprenyl phosphate alpha-L-Ara4FN + H2O <=> Undecaprenyl phosphate alpha-L-Ara4N + Formate (R07662, EC 3.5.1.-). Catalysed by undecaprenyl phosphate-alpha-L-ara4FN deformylase: SEN2282.

[Reaction sequence 6]
(1) D-Glucose 1-phosphate => dTDP-glucose. dTTP + D-Glucose 1-phosphate <=> Diphosphate + dTDP-glucose (R02328, EC 2.7.7.24). Catalysed by glucose-1-phosphate thymidylyltransferase: rfbA (SEN2091).
(2) dTDP-glucose => dTDP-4-oxo-6-deoxy-D-glucose. dTDP-glucose <=> dTDP-4-oxo-6-deoxy-D-glucose + H2O (R06513, EC 4.2.1.46). Catalysed by dTDP-glucose 4,6-dehydratase: rfbB (SEN2093), rffG (SEN3727).
(3) dTDP-4-oxo-6-deoxy-D-glucose <=> dTDP-4-dehydro-beta-L-rhamnose (R06514, EC 5.1.3.13). Catalysed by dTDP-4-dehydrorhamnose 3,5-epimerase: rfbC (SEN2090).
(4) dTDP-4-dehydro-beta-L-rhamnose => dTDP-L-rhamnose. dTDP-L-rhamnose + NADP+ <=> dTDP-4-dehydro-beta-L-rhamnose + NADPH + H+ (R02777, EC 1.1.1.133). Catalysed by dTDP-4-dehydrorhamnose reductase: rfbD (SEN2092).

[Reaction sequence 7]
(1) D-Glucose 1-phosphate => dTDP-glucose. Reaction R02328 (rfbA), as in step 1 of reaction sequence 6.
(2) dTDP-glucose => dTDP-4-oxo-6-deoxy-D-glucose. Reaction R06513 (rfbB, rffG), as in step 2 of reaction sequence 6.
(3) dTDP-4-oxo-6-deoxy-D-glucose => dTDP-4-amino-4,6-dideoxy-D-galactose. dTDP-4-amino-4,6-dideoxy-D-galactose + 2-Oxoglutarate <=> dTDP-4-oxo-6-deoxy-D-glucose + L-Glutamate (R04438, EC 2.6.1.59). Catalysed by dTDP-4-amino-4,6-dideoxygalactose transaminase: wecE (SEN3730).
(4) dTDP-4-amino-4,6-dideoxy-D-galactose => dTDP-4-acetamido-4,6-dideoxy-alpha-D-galactose. Acetyl-CoA + dTDP-4-amino-4,6-dideoxy-D-galactose <=> CoA + dTDP-4-acetamido-4,6-dideoxy-alpha-D-galactose (R10142, EC 2.3.1.210). Catalysed by dTDP-4-amino-4,6-dideoxy-D-galactose acyltransferase: wecD (SEN3729).

[Reaction sequence 8]
(1) alpha-D-Glucose => alpha-D-Glucose 6-phosphate. ATP + alpha-D-Glucose <=> ADP + alpha-D-Glucose 6-phosphate (R01786, EC 2.7.1.2). Catalysed by glucokinase: glk (SEN2389).
(2) alpha-D-Glucose 6-phosphate => D-Glucose 1-phosphate. D-Glucose 1-phosphate <=> alpha-D-Glucose 6-phosphate (R00959, EC 5.4.2.2). Catalysed by phosphoglucomutase: pgm (SEN0662).
(3) D-Glucose 1-phosphate => UDP-glucose. UTP + D-Glucose 1-phosphate <=> Diphosphate + UDP-glucose (R00289, EC 2.7.7.9). Catalysed by UTP--glucose-1-phosphate uridylyltransferase: galU (SEN1284), galF (SEN2094).

[Reaction sequence 9]
(1) D-Fructose 6-phosphate <=> D-Mannose 6-phosphate. D-Mannose 6-phosphate <=> D-Fructose 6-phosphate (R00772, EC 5.3.1.8). Catalysed by mannose-6-phosphate isomerase: manA (SEN1582).
(2) D-Mannose 6-phosphate <=> D-Mannose 1-phosphate (R01818, EC 5.4.2.8). Catalysed by phosphomannomutase: rfbK (SEN2082), cpsG (SEN2100).
(3) D-Mannose 1-phosphate => GDP-mannose. GTP + D-Mannose 1-phosphate <=> Diphosphate + GDP-mannose (R00885, EC 2.7.7.13). Catalysed by mannose-1-phosphate guanylyltransferase: rfbM (SEN2083), manC (SEN2101).

[Reaction sequence 10]
(1) alpha-D-Galactose => alpha-D-Galactose 1-phosphate. ATP + alpha-D-Galactose <=> ADP + alpha-D-Galactose 1-phosphate (R01092, EC 2.7.1.6). Catalysed by galactokinase: galK (SEN0719).
(2) alpha-D-Galactose 1-phosphate => UDP-alpha-D-galactose. UDP-glucose + alpha-D-Galactose 1-phosphate <=> D-Glucose 1-phosphate + UDP-alpha-D-galactose (R00955, EC 2.7.7.12). Catalysed by UDPglucose--hexose-1-phosphate uridylyltransferase: galT (SEN0720).

[Reaction sequence 11]
(1) GDP-mannose => GDP-4-dehydro-6-deoxy-D-mannose. GDP-mannose <=> GDP-4-dehydro-6-deoxy-D-mannose + H2O (R00888, EC 4.2.1.47). Catalysed by GDPmannose 4,6-dehydratase: gmd (SEN2105).
(2) GDP-4-dehydro-6-deoxy-D-mannose => GDP-L-fucose. GDP-L-fucose + NADP+ <=> GDP-4-dehydro-6-deoxy-D-mannose + NADPH + H+ (R05692, EC 1.1.1.271). Catalysed by GDP-L-fucose synthase: wcaG (SEN2104).

[Reaction sequence 12]
(1) UDP-N-acetyl-alpha-D-glucosamine <=> UDP-N-acetyl-D-mannosamine (R00420, EC 5.1.3.14). Catalysed by UDP-N-acetylglucosamine 2-epimerase (non-hydrolysing): wecB (SEN3725).
(2) UDP-N-acetyl-D-mannosamine => UDP-N-acetyl-D-mannosaminouronate. UDP-N-acetyl-D-mannosamine + 2 NAD+ + H2O <=> UDP-N-acetyl-D-mannosaminouronate + 2 NADH + 2 H+ (R03317, EC 1.1.1.336). Catalysed by UDP-N-acetyl-D-mannosaminuronic acid dehydrogenase: wecC (SEN3726).

[Reaction sequence 13 (genes listed for only part of it)]
(1) Sedoheptulose 7-phosphate <=> D-glycero-alpha-D-manno-Heptose 7-phosphate (R09769, EC 5.3.1.28). Catalysed by D-sedoheptulose 7-phosphate isomerase: ghmA.
(2) D-glycero-alpha-D-manno-Heptose 7-phosphate => D-glycero-alpha-D-manno-Heptose 1,7-bisphosphate. Reaction R09770. No gene is listed for this step.
(3) D-glycero-alpha-D-manno-Heptose 1,7-bisphosphate => D-glycero-alpha-D-manno-Heptose 1-phosphate. D-glycero-alpha-D-manno-Heptose 1,7-bisphosphate + H2O <=> D-glycero-alpha-D-manno-Heptose 1-phosphate + Orthophosphate (R09771, EC 3.1.3.83). Catalysed by D-glycero-D-manno-heptose 1,7-bisphosphate phosphatase: yaeD.
(4) D-glycero-alpha-D-manno-Heptose 1-phosphate => GDP-D-glycero-alpha-D-manno-heptose. Reaction R09772. No gene is listed for this step.

[Further reactions]
  1,6-Anhydro-N-acetyl-beta-muramate => N-Acetylmuramic acid 6-phosphate. ATP + 1,6-Anhydro-N-acetyl-beta-muramate + H2O <=> ADP + N-Acetylmuramic acid 6-phosphate (R12755, EC 2.7.1.170). Catalysed by anhydro-N-acetylmuramic acid kinase: ydhH (SEN1601).
  N-Acetyl-D-glucosamine => N-Acetyl-D-glucosamine 6-phosphate. ATP + N-Acetyl-D-glucosamine <=> ADP + N-Acetyl-D-glucosamine 6-phosphate (R01201, EC 2.7.1.59). Catalysed by N-acetylglucosamine kinase: ycfX (SEN1829).
  UDP-glucose <=> UDP-alpha-D-galactose (R00291, EC 5.1.3.2). Catalysed by UDP-glucose 4-epimerase: galE (SEN0721).
  D-Glucose 1-phosphate => ADP-glucose. ATP + D-Glucose 1-phosphate <=> Diphosphate + ADP-glucose (R00948, EC 2.7.7.27). Catalysed by glucose-1-phosphate adenylyltransferase: glgC (SEN3360).
  alpha-D-Glucose 6-phosphate <=> D-Fructose 6-phosphate (R13199, EC 5.3.1.9). Catalysed by glucose-6-phosphate isomerase: pgi (SEN3987).
  D-Fructose => D-Fructose 6-phosphate. ATP + D-Fructose <=> ADP + D-Fructose 6-phosphate (R00760, EC 2.7.1.4). Catalysed by fructokinase: yajF (SEN0376).

Name of this pathway: Biosynthesis of nucleotide sugars - Salmonella enterica subsp. enterica serovar Enteritidis P125109
KEGG pathway set01250
Class: Pathway map

[Modules complete in this genome]
  CMP-KDO biosynthesis, ribulose-5P => CMP-KDO (M00063)
  ADP-LDmanHep biosynthesis, sedoheptulose-7P => ADP-LDmanHep (M00064)
  UDP-Glc biosynthesis, Glc => UDP-Glc (M00549)
  Und-P-alpha-L-Ara4N biosynthesis, UDP-Glc => UDP-L-Ara4FN => Und-P-alpha-L-Ara4N (M00761)
  UDP-Gal biosynthesis, Gal => UDP-Gal (M00554)
  dTDP-L-Rha biosynthesis, Glc-1P => dTDP-L-Rha (M00793)
  UDP-GlcNAc biosynthesis, prokaryotes, Fru-6P => UDP-GlcNAc (M00909)
  UDP-MurNAc biosynthesis, Fru-6P => UDP-MurNAc (M00995)
  GDP-L-Fuc biosynthesis, GDP-Man => GDP-L-Fuc (M01016)
  CDP-Tyv biosynthesis, Glc-1P => CDP-Par => CDP-Tyv (M01029)
  UDP-ManNAcA biosynthesis, UDP-GlcNAc => UDP-ManNAcA (M01014)
  dTDP-D-Fuc4NAc biosynthesis, Glc-1P => dTDP-D-Fuc4NAc (M01025)
  GDP-Man biosynthesis, Fru-6P => GDP-Man (M01000)
